One subsystem of Path2Models BMID000000140679, a genome-scale metabolic model of Streptococcus parasanguinis (strain ATCC 15912 / DSM 6778 / CIP 104372 / LMG 14537): 24 reactions and 23 genes.
The model assigns no subsystems; reactions are grouped by the KEGG pathway of their KEGG reaction, so a group may be only a fragment of its pathway. Arrows are two-way because the pipeline did not curate directions.

1. R03898, EC 4.2.1.35
   H2O + citraconate(2-) ⇌ D-erythro-3-methylmalate(2-)  (intracellular)
   Genes: leuC [HMPREF0833_10430] or leuD [HMPREF0833_10431]

2. (2R,3S)-3-methylmalate:NAD+ oxidoreductase, EC 1.1.1.85, 1.1.1.n5
   NADH(2-) + CO(2) + 2-oxobutanoate ⇌ D-erythro-3-methylmalate(2-) + NAD(+)  (intracellular)
   Genes: leuB [HMPREF0833_10428]

3. 3-Isopropylmalate:NAD+ oxidoreductase, EC 1.1.1.85
   H(+) + NADH(2-) + (2S)-2-isopropyl-3-oxosuccinate(2-) ⇌ NAD(+) + (2R,3S)-3-isopropylmalate(2-)  (intracellular)
   Genes: leuB [HMPREF0833_10428] or MetaCyc_GI5E_446_MONOMER

4. 3-Isopropylmalate hydro-lyase, EC 4.2.1.33
   (2R,3S)-3-isopropylmalate(2-) ⇌ 2-isopropylmaleate(2-) + H2O  (intracellular)
   Genes: leuC [HMPREF0833_10430] or leuD [HMPREF0833_10431] or MetaCyc_GI5E_448_MONOMER or MetaCyc_GI5E_449_MONOMER

5. 2-Isopropylmalate hydro-lyase, EC 4.2.1.33
   (2S)-2-isopropylmalate(2-) ⇌ 2-isopropylmaleate(2-) + H2O  (intracellular)
   Genes: leuC [HMPREF0833_10430] or leuD [HMPREF0833_10431] or MetaCyc_GI5E_448_MONOMER or MetaCyc_GI5E_449_MONOMER

6. L-leucine:NAD+ oxidoreductase (deaminating), EC 1.4.1.9
   H(+) + NADH(2-) + NH4(+) + 4-methyl-2-oxopentanoate ⇌ L-leucine zwitterion + H2O + NAD(+)  (intracellular)
   Genes: HMPREF0833_RS02215 [HMPREF0833_10437] or MetaCyc_GI5E_1045_MONOMER or MetaCyc_GI5E_1185_MONOMER

7. L-Leucine:2-oxoglutarate aminotransferase, EC 2.6.1.42, 2.6.1.6, 2.6.1.67
   4-methyl-2-oxopentanoate + L-glutamate ⇌ L-leucine zwitterion + 2-oxoglutarate  (intracellular)
   Genes: HMPREF0833_RS02215 [HMPREF0833_10437] or MetaCyc_GI5E_455_MONOMER

8. L-Valine:2-oxoglutarate aminotransferase, EC 2.6.1.42, 2.6.1.6
   3-methyl-2-oxobutanoate + L-glutamate ⇌ L-valine zwitterion + 2-oxoglutarate  (intracellular)
   Genes: HMPREF0833_RS02215 [HMPREF0833_10437] or HMPREF0833_RS05400 [HMPREF0833_11097] or MetaCyc_GI5E_455_MONOMER

9. L-Isoleucine:2-oxoglutarate aminotransferase, EC 2.6.1.42, 2.6.1.67
   2-oxoglutarate + L-isoleucine zwitterion ⇌ (S)-3-methyl-2-oxovalerate + L-glutamate  (intracellular)
   Genes: HMPREF0833_RS02215 [HMPREF0833_10437] or MetaCyc_GI5E_455_MONOMER

10. (R)-2,3-Dihydroxy-3-methylpentanoate hydro-lyase, EC 4.2.1.9
   H2O + (S)-3-methyl-2-oxovalerate ⇌ (2R,3R)-2,3-dihydroxy-3-methylpentanoate  (intracellular)
   Genes: ilvD [HMPREF0833_10486] or ilvD [HMPREF0833_11566] or MetaCyc_GI5E_507_MONOMER or MetaCyc_GI5E_1619_MONOMER

11. (R)-2,3-Dihydroxy-3-methylpentanoate:NADP+ oxidoreductase (isomerizing), EC 1.1.1.86
   H(+) + (R)-3-hydroxy-3-methyl-2-oxopentanoate + NADPH ⇌ (2R,3R)-2,3-dihydroxy-3-methylpentanoate + NADP(+)  (intracellular)
   Genes: ilvC [HMPREF0833_11918]

12. (R)-2,3-Dihydroxy-3-methylbutanoate:NADP+ oxidoreductase (isomerizing), EC 1.1.1.86
   H(+) + 3-hydroxy-3-methyl-2-oxobutanoate + NADPH ⇌ NADP(+) + 2,3-dihydroxy-3-methylbutanoate  (intracellular)
   Genes: ilvC [HMPREF0833_11918]

13. 2,3-Dihydroxy-3-methylbutanoate hydro-lyase, EC 4.2.1.9
   2,3-dihydroxy-3-methylbutanoate ⇌ H2O + 3-methyl-2-oxobutanoate  (intracellular)
   Genes: ilvD [HMPREF0833_10486] or ilvD [HMPREF0833_11566] or MetaCyc_GI5E_507_MONOMER or MetaCyc_GI5E_1619_MONOMER

14. acetyl-CoA:3-methyl-2-oxobutanoate C-acetyltransferase (thioester-hydrolysing, carboxymethyl-forming), EC 2.3.3.13, 4.1.3.12
   H2O + acetyl-CoA(4-) + 3-methyl-2-oxobutanoate ⇌ H(+) + CoA + (2S)-2-isopropylmalate(2-)  (intracellular)
   Genes: HMPREF0833_RS02160 [HMPREF0833_10427] or MetaCyc_GI5E_445_MONOMER

15. L-Valine:pyruvate aminotransferase, EC 2.6.1.66
   3-methyl-2-oxobutanoate + L-alanine zwitterion ⇌ L-valine zwitterion + pyruvate  (intracellular)
   Genes: HMPREF0833_RS05400 [HMPREF0833_11097] or HMPREF0833_RS02215 [HMPREF0833_10437]

16. pyruvate:2-oxobutanoate acetaldehydetransferase (decarboxylating), EC 2.2.1.6, 4.1.3.18
   H(+) + 2-oxobutanoate + pyruvate ⇌ (S)-2-hydroxy-2-ethyl-3-oxobutanoate + CO(2)  (intracellular)
   Genes: HMPREF0833_RS09590 [HMPREF0833_11916] or ilvN [HMPREF0833_11917] or MetaCyc_GI5E_1990_MONOMER or MetaCyc_GI5E_1991_MONOMER

17. (S)-2-Aceto-2-hydroxybutanoate:NADP+ oxidoreductase (isomerizing), EC 1.1.1.86, 5.4.99.3
   (S)-2-hydroxy-2-ethyl-3-oxobutanoate ⇌ (R)-3-hydroxy-3-methyl-2-oxopentanoate  (intracellular)
   Genes: ilvC [HMPREF0833_11918]

18. pyruvate:pyruvate acetaldehydetransferase (decarboxylating), EC 2.2.1.6, 4.1.3.18
   H(+) + 2 pyruvate ⇌ CO(2) + 2-acetyllactate  (intracellular)
   Genes: HMPREF0833_RS09590 [HMPREF0833_11916] or ilvN [HMPREF0833_11917] or MetaCyc_GI5E_1990_MONOMER or MetaCyc_GI5E_1991_MONOMER

19. 2-Acetolactate methylmutase, EC 1.1.1.86, 5.4.99.3
   3-hydroxy-3-methyl-2-oxobutanoate ⇌ 2-acetyllactate  (intracellular)
   Genes: ilvC [HMPREF0833_11918]

20. R01652, EC 1.1.1.85
   H(+) + (2S)-2-isopropyl-3-oxosuccinate(2-) ⇌ CO(2) + 4-methyl-2-oxopentanoate  (intracellular)
   Genes: leuB [HMPREF0833_10428]

21. L-Valine:NAD+ oxidoreductase(deaminating), EC 1.4.1.23, 1.4.1.9
   H(+) + NADH(2-) + NH4(+) + 3-methyl-2-oxobutanoate ⇌ L-valine zwitterion + H2O + NAD(+)  (intracellular)
   Genes: HMPREF0833_RS02215 [HMPREF0833_10437] or HMPREF0833_RS05400 [HMPREF0833_11097]

22. L-Isoleucine:NAD+ oxidoreductase(deaminating), EC 1.4.1.9
   H2O + L-isoleucine zwitterion + NAD(+) ⇌ H(+) + NADH(2-) + NH4(+) + (S)-3-methyl-2-oxovalerate  (intracellular)
   Genes: HMPREF0833_RS02215 [HMPREF0833_10437]

23. L-threonine ammonia-lyase (2-oxobutanoate-forming), EC 4.3.1.19
   NH4(+) + 2-oxobutanoate ⇌ L-threonine zwitterion  (intracellular)
   Genes: ilvA [HMPREF0833_11919] or MetaCyc_GI5E_1993_MONOMER

24. (R)-2-Methylmalate hydro-lyase, EC 4.2.1.35
   H2O + citraconate(2-) ⇌ D-citramalate(2-)  (intracellular)
   Genes: leuC [HMPREF0833_10430] or leuD [HMPREF0833_10431]

Genes: ilvA, MetaCyc_GI5E_1993_MONOMER, HMPREF0833_RS02215, HMPREF0833_RS05400, MetaCyc_GI5E_455_MONOMER, leuC, leuD, leuB, ilvC, MetaCyc_GI5E_448_MONOMER, MetaCyc_GI5E_449_MONOMER, MetaCyc_GI5E_446_MONOMER, HMPREF0833_RS02160, MetaCyc_GI5E_445_MONOMER, ilvD, MetaCyc_GI5E_507_MONOMER, MetaCyc_GI5E_1619_MONOMER, HMPREF0833_RS09590, ilvN, MetaCyc_GI5E_1990_MONOMER, MetaCyc_GI5E_1991_MONOMER, MetaCyc_GI5E_1045_MONOMER, MetaCyc_GI5E_1185_MONOMER

Subsystem: Valine, leucine and isoleucine biosynthesis